One subsystem of 357244.4 (emmamglass/PATHGENN), a genome-scale metabolic model of Orientia tsutsugamushi str. Boryong: 4 reactions and 3 genes.
The model file names no subsystems; reactions are grouped by the subsystem or pathway that their identifiers have in BiGG, VMH, KEGG or MetaCyc, so a group may be only a fragment of its pathway.
Gene identifiers with a prefix, such as mtho:MOTHE_c13140, appear to be sequence matches in KEGG and can belong to other species.

1. (E)-4-hydroxy-3-methylbut-2-en-1-yl diphosphate reductase, EC 1.17.1.2
   1-Hydroxy-2-methyl-2-butenyl 4-diphosphate + NADH + H+ -> DMAPP + H2O + NAD  (cytosol)
   Genes: mtho:MOTHE_c13140

2. (E)-4-hydroxy-3-methylbut-2-en-1-yl diphosphate reductase, EC 1.17.1.2
   NADPH + H+ + 1-Hydroxy-2-methyl-2-butenyl 4-diphosphate -> Isopentenyldiphosphate + H2O + NADP  (cytosol)
   Genes: mtho:MOTHE_c13140

3. Di-Trans,Poly-Cis-Decaprenyl-Diphosphate:Isopentenyl-Diphosphate, EC 2.5.1.31
   trans,trans,cis-Geranylgeranyl diphosphate + 7 Isopentenyldiphosphate -> 7 PPi + 7 H+ + Bactoprenyl diphosphate  (cytosol)
   Genes: ots:OTBS_0268

4. (2E,6E)-Farnesyl-Diphosphate:Isopentenyl-Diphosphate Farnesyltranstransferase (Adding 5 Isopentenyl Units), EC 2.5.1.90
   5 Isopentenyldiphosphate + Farnesyldiphosphate -> 5 PPi + 5 H+ + Farnesylfarnesylgeraniol  (cytosol)
   Genes: ots:OTBS_0315

Subsystem: Terpenoid backbone biosynthesis